Phenylalanine, tyrosine and tryptophan biosynthesis in Staphylococcus aureus M1
Subsystem of Path2Models BMID000000142327, a genome-scale metabolic model of Staphylococcus aureus M1. It holds 29 reactions and 19 genes.
The model assigns no subsystems; reactions are grouped by the KEGG pathway of their KEGG reaction, so a group may be only a fragment of its pathway. Arrows are two-way because the pipeline did not curate directions.

reaction | equation | compartment | EC | gene rule | PMID
L-serine hydro-lyase [adding 1-C-(indol-3-yl)glycerol 3-phosphate; L-tryptophan and glyceraldehyde-3-phosphate-forming] | H2O + D-glyceraldehyde 3-phosphate + L-tryptophan zwitterion ⇌ L-serine + (1S,2R)-1-C-(indol-3-yl)glycerol 3-phosphate(2-) | intracellular | 4.2.1.20 | BN843_12860 or BN843_12870 | -
(1S,2R)-1-C-(indol-3-yl)glycerol 3-phosphate D-glyceraldehyde-3-phosphate-lyase | indole + D-glyceraldehyde 3-phosphate ⇌ (1S,2R)-1-C-(indol-3-yl)glycerol 3-phosphate(2-) | intracellular | 4.1.2.8, 4.2.1.20 | BN843_12870 | -
1-(2-Carboxyphenylamino)-1-deoxy-D-ribulose-5-phosphate carboxy-lyase(cyclizing) | H(+) + 1-(2-carboxylatophenylamino)-1-deoxy-D-ribulose 5-phosphate(3-) ⇌ CO(2) + H2O + (1S,2R)-1-C-(indol-3-yl)glycerol 3-phosphate(2-) | intracellular | 4.1.1.48 | BN843_12840 | -
prephenate hydro-lyase (decarboxylating; phenylpyruvate-forming) | H(+) + prephenate ⇌ CO(2) + H2O + keto-phenylpyruvate | intracellular | 1.3.1.12, 4.2.1.51, 4.2.1.91 | BN843_19550 | -
L-arogenate hydro-lyase (decarboxylating; L-phenylalanine-forming) | H(+) + L-arogenate(1-) ⇌ CO(2) + H2O + L-phenylalanine | intracellular | 4.2.1.51, 4.2.1.91 | BN843_19550 | -
Prephenate:NAD+ oxidoreductase(decarboxylating) | prephenate + NAD(+) ⇌ NADH(2-) + CO(2) + 3-(4-hydroxyphenyl)pyruvate | intracellular | 1.3.1.12, 1.3.1.43, 1.3.1.52 | BN843_12790 | -
L-tyrosine:2-oxoglutarate aminotransferase | 2-oxoglutarate + L-tyrosine zwitterion ⇌ 3-(4-hydroxyphenyl)pyruvate + L-glutamate | intracellular | 2.6.1.1, 2.6.1.5, 2.6.1.57, 2.6.1.9 | BN843_27150 or BN843_7240 | -
Prephenate:NADP+ oxidoreductase(decarboxylating) | CO(2) + 3-(4-hydroxyphenyl)pyruvate + NADPH ⇌ NADP(+) + prephenate | intracellular | 1.3.1.13, 1.3.1.43 | BN843_12790 | -
Shikimate:NADP+ 3-oxidoreductase | H(+) + NADPH + 3-Dehydroshikimate ⇌ NADP(+) + shikimate | intracellular | 1.1.1.25, 1.1.1.282 | BN843_15990 | -
ATP:shikimate 3-phosphotransferase | H(+) + 3-phosphoshikimate + ADP ⇌ ATP + shikimate | intracellular | 2.7.1.71 | BN843_15430 | -
Shikimate:pyrroloquinoline-quinone 3-oxidoreductase | 3-Dehydroshikimate + pyrroloquinoline quinol(3-) ⇌ pyrroloquinoline quinone + shikimate | intracellular | 1.1.5.8, 1.1.99.25 | BN843_15990 | -
shikimate:NAD+ 3-oxidoreductase | H(+) + NADH(2-) + 3-Dehydroshikimate ⇌ shikimate + NAD(+) | intracellular | 1.1.1.-, 1.1.1.25, 1.1.1.282 | BN843_15990 | -
L-phenylalanine:NAD+ oxidoreductase (deaminating) | H2O + NAD(+) + L-phenylalanine ⇌ H(+) + NADH(2-) + NH4(+) + keto-phenylpyruvate | intracellular | 1.4.1.20, 1.4.1.9 | BN843_27150 or BN843_7240 | -
chorismate pyruvate-lyase (amino-accepting; anthranilate-forming) | H(+) + anthranilate + H2O + pyruvate ⇌ NH4(+) + chorismate(2-) | intracellular | 4.1.3.27 | BN843_12810 or BN843_12820 | -
5-O-(1-Carboxyvinyl)-3-phosphoshikimate phosphate-lyase (chorismate-forming) | chorismate(2-) + phosphate ⇌ 5-O-(1-carboxylatovinyl)-3-phosphonatoshikimate | intracellular | 4.2.3.5 | BN843_14020 | -
Phosphoenolpyruvate:3-phosphoshikimate 5-O-(1-carboxyvinyl)-transferase | 3-phosphoshikimate + phosphoenolpyruvate ⇌ 5-O-(1-carboxylatovinyl)-3-phosphonatoshikimate + phosphate | intracellular | 2.5.1.19 | BN843_14000 | -
Chorismate pyruvate-lyase (amino-accepting) | H(+) + anthranilate + pyruvate + L-glutamate ⇌ chorismate(2-) + L-glutamine zwitterion | intracellular | 4.1.3.27 | BN843_12810 or BN843_12820 | -
Chorismate pyruvatemutase | chorismate(2-) ⇌ prephenate | intracellular | 5.4.99.5 | BN843_16440 or BN843_17400 | -
L-Phenylalanine:oxygen oxidoreductase (deaminating) | H2O + dioxygen + L-phenylalanine ⇌ NH4(+) + keto-phenylpyruvate + hydrogen peroxide | intracellular | 1.4.3.2 | BN843_27150 or BN843_7240 | -
L-Tyrosine:oxygen oxidoreductase (deaminating) | H(+) + H2O + dioxygen + L-tyrosine zwitterion ⇌ H(+) + NH4(+) + 3-(4-hydroxyphenyl)pyruvate + hydrogen peroxide | intracellular | 1.4.3.2 | BN843_27150 or BN843_7240 | -
L-tyrosine:pyruvate aminotransferase | pyruvate + L-tyrosine zwitterion ⇌ 3-(4-hydroxyphenyl)pyruvate + L-alanine zwitterion | intracellular | 2.6.1.58 | BN843_27150 or BN843_7240 | -
L-phenylalanine:pyruvate aminotransferase | pyruvate + L-phenylalanine ⇌ keto-phenylpyruvate + L-alanine zwitterion | intracellular | 2.6.1.58 | BN843_27150 or BN843_7240 | -
L-Phenylalanine:2-oxoglutarate aminotransferase | 2-oxoglutarate + L-phenylalanine ⇌ keto-phenylpyruvate + L-glutamate | intracellular | 2.6.1.1, 2.6.1.24, 2.6.1.42, 2.6.1.5, 2.6.1.57, 2.6.1.58, 2.6.1.60, 2.6.1.7, 2.6.1.9 | BN843_27150 or BN843_7240 | -
L-serine hydro-lyase (adding indole; L-tryptophan-forming) | H2O + L-tryptophan zwitterion ⇌ indole + L-serine | intracellular | 4.2.1.122, 4.2.1.20 | BN843_12860 or BN843_12870 | -
Phosphoenolpyruvate:D-erythrose-4-phosphate C-(1-carboxyvinyl)transferase (phosphate hydrolysing, 2-carboxy-2-oxoethyl-forming) | H2O + D-erythrose 4-phosphate(2-) + phosphoenolpyruvate ⇌ 7-phospho-2-dehydro-3-deoxy-D-arabino-heptonate + phosphate | intracellular | 2.5.1.54, 4.1.2.15 | BN843_17400 | -
2-Dehydro-3-deoxy-D-arabino-heptonate 7-phosphate phosphate-lyase (cyclyzing) | (-)-3-dehydroquinate + phosphate ⇌ 7-phospho-2-dehydro-3-deoxy-D-arabino-heptonate | intracellular | 4.2.3.4, 4.6.1.3 | BN843_14010 | -
N-(5-Phospho-D-ribosyl)anthranilate:pyrophosphate phosphoribosyl-transferase | anthranilate + 5-phosphoribosyl diphosphate ⇌ diphosphate(3-) + N-(5-phosphonato-beta-D-ribosyl)anthranilate | intracellular | 2.4.2.18 | BN843_12830 | -
N-(5-Phospho-beta-D-ribosyl)anthranilate ketol-isomerase | N-(5-phosphonato-beta-D-ribosyl)anthranilate ⇌ 1-(2-carboxylatophenylamino)-1-deoxy-D-ribulose 5-phosphate(3-) | intracellular | 5.3.1.24 | BN843_12850 | -
3-Dehydroquinate hydro-lyase | H2O + 3-Dehydroshikimate ⇌ (-)-3-dehydroquinate | intracellular | 4.2.1.10 | BN843_8040 | -